Organism: Saccharomyces cerevisiae S288C
Source: YMDB

## Proteins
Probable 1-acyl-sn-glycerol-3-phosphate acyltransferase (SLC1, YDL052C, P33333); Glycerol-3-phosphate O-acyltransferase 1 (GPT1, YBL011W, P32784); Glycerol-3-phosphate O-acyltransferase 2 (GPT2, YKR067W, P36148); Lysophospholipid acyltransferase (ALE1, YOR175C, Q08548); CDP-diacylglycerol--glycerol-3-phosphate 3-phosphatidyltransferase (PGS1, YCL004W, P25578); Phosphatidate cytidylyltransferase (CDS1, YBR029C, P38221); Cardiolipin synthase (CRD1, YDL142C, Q07560); Lipase 5 (TGL5, YOR081C, Q12043); Lipase 4 (TGL4, YKR089C, P36165); Phosphatidylglycerophosphatase GEP4, mitochondrial (GEP4, YHR100C, P38812); Taz1p (N1NWI7); Cld1p (N1P9W4); Mitochondrial distribution and morphology protein 35 (MDM35, YKL053C-A, O60200); Mitochondrial distribution and morphology protein 10 (MDM10, YAL010C, P18409); Maintenance of mitochondrial morphology protein 1 (MMM1, YLL006W, P41800); Mitochondrial distribution and morphology protein 34 (MDM34, YGL219C, P53083); Phosphatidate cytidylyltransferase, mitochondrial (TAM41, YGR046W, P53230); Protein UPS1, mitochondrial (UPS1, YLR193C, Q05776); Lysophosphatidic acid:oleoyl-CoA acyltransferase 1 (LOA1, YPR139C, Q06508); Mitochondrial distribution and morphology protein 12 (MDM12, YOL009C, Q92328)

## Metabolites
Coenzyme A; Glycerol 3-phosphate; Pyrophosphate; LPA(16:0/0:0); Cytidine triphosphate; Palmityl-CoA; Dihydroxyacetone phosphate; Cytidine monophosphate; NADPH; NADP; hexadec-2-enoyl-CoA; palmitoyl-CoA; hydron; water; phosphate; PA(16:0/16:1(9Z)); CL(14:0/18:0/18:1(11Z)/22:1(9Z)); 1-MLCL(0:0/16:0/16:0/16:0); 2-MLCL(16:0/16:0/16:0/0:0); CDP-DG(14:0/18:0); CDP-DG(18:1(11Z)/22:1(9Z)); PA(14:0/18:0); PGP(14:0/18:0); PG(14:0/18:0); Glycerone phosphate

## Reactions of these enzymes among the pathway's metabolites
1. PA(14:0/18:0) + Hydrogen Ion + Cytidine triphosphate => Pyrophosphate + CDP-DG(14:0/18:0); enzyme: Phosphatidate cytidylyltransferase (CDS1), Phosphatidate cytidylyltransferase, mitochondrial (TAM41)
2. CDP-DG(14:0/18:0) + Glycerol 3-phosphate => PGP(14:0/18:0) + Hydrogen Ion + Cytidine monophosphate; enzyme: CDP-diacylglycerol--glycerol-3-phosphate 3-phosphatidyltransferase (PGS1)
3. PGP(14:0/18:0) + Water => Phosphate + PG(14:0/18:0); enzyme: Phosphatidylglycerophosphatase GEP4, mitochondrial (GEP4)
4. PG(14:0/18:0) + CDP-DG(18:1(11Z)/22:1(9Z)) => Cytidine monophosphate + Hydrogen Ion + CL(14:0/18:0/18:1(11Z)/22:1(9Z)); enzyme: Cardiolipin synthase (CRD1)
5. CL(14:0/18:0/18:1(11Z)/22:1(9Z)) => 1-MLCL(0:0/16:0/16:0/16:0); enzyme: Cld1p (N1P9W4)
6. 2-MLCL(16:0/16:0/16:0/0:0) => CL(14:0/18:0/18:1(11Z)/22:1(9Z)); enzyme: Taz1p (N1NWI7)

Pathway: Cardiolipin Biosynthesis CL(14:0/18:0/18:1(11Z)/22:1(9Z)) (PW009247)